# Carbapenem biosynthesis - Escherichia coli O55:H7 RM12579 (EPEC)
KEGG pathway elr00332
Organism: Escherichia coli O55:H7 RM12579 (EPEC) (Prokaryotes > Bacteria > Enterobacteria > Escherichia)
Projected from a reference pathway through KEGG orthologs, so not all of it need apply to this organism.
Class: Metabolism > Biosynthesis of other secondary metabolites

Carbapenems are broad-spectrum beta-lactam antibiotics, which are often considered as the antibiotics of last resort. A naturally occurring carbapenem, thienamycin, was first discovered in Streptomyces cattleya. This diagram shows how a simple carbapenem, carbapenem-3-carboxylate, is synthesized from malonyl-CoA and pyrroline-5-carboxylate. For structurally complex carbapenems, such as thienamycin, olivanic acid, epi-thienamycin and carbapenems of the OA-6129 group, uncertainty remains about the mechanism and timing for the inversion of the C-5 carbapenam bridgehead, the desaturation of the C-2/C-3 bond and the attachment of the C-2 and C-6 side chains.

## Reactions
  L-Glutamate => L-Glutamyl 5-phosphate. ATP + L-Glutamate <=> ADP + L-Glutamyl 5-phosphate (R00239, EC 2.7.2.11). Catalysed by glutamate 5-kinase: ECO55CA74_01315.
  L-Glutamyl 5-phosphate => L-Glutamate 5-semialdehyde. L-Glutamate 5-semialdehyde + Orthophosphate + NADP+ <=> L-Glutamyl 5-phosphate + NADPH + H+ (R03313, EC 1.2.1.41). Catalysed by glutamate-5-semialdehyde dehydrogenase: proA (ECO55CA74_01320).

## Compounds on the reference map, across all species
CoA; L-Glutamate; Malonyl-CoA; L-Cysteine; L-Proline; Pantetheine; Pantetheine 4'-phosphate; L-Glutamate 5-semialdehyde; L-Glutamyl 5-phosphate; (S)-1-Pyrroline-5-carboxylate; Thienamycin; (5R)-Carbapen-2-em-3-carboxylate; Epithienamycin E; (2S,5S)-trans-Carboxymethylproline; (3S,5S)-Carbapenam-3-carboxylic acid; 8-Dehydroxythienamycin; Northienamycin; OA-6129 B1; OA-6129 B2; N-Acetylthienamycin; Epithienamycin F; OA-6129 A; OA-6129 C; MM 4550; Deacetylepithienamycin F; C20817; C20818; C20819; 2,3-Dihydrothienamycin; C20821; C20822; C20823

## Related pathways
  Arginine and proline metabolism
